Glycerolipid metabolism in an organism or community that the file does not name (part 3 of 3)
Subsystem of H. lacustris strain nies (asaldivar93/haematococcus_lacustris), a genome-scale metabolic model of an organism or community that the file does not name. It holds 320 reactions and 20 genes.
The model file names no subsystems; reactions are grouped by the subsystem or pathway that their identifiers have in BiGG, VMH, KEGG or MetaCyc, so a group may be only a fragment of its pathway.

reaction | equation | compartment | EC | gene rule | PMID
sulfolipid synthase (18:1(11Z)/16:0) | 1,2-Diacyl-sn-glycerol (1-(11Z)-octadecenoyl,2-hexadecanoyl, 18:1(11Z)/16:0) + UDP-6-sulfoquinovose → H+ + Sulfoquinovosyldiacylglycerol (1-(11Z)-octadecenoyl,2-hexadecanoyl, 18:1(11Z)/16:0) + UDP | chloroplast | - | KAJ9516133.1 | -
oleate desaturase (2'-18:3(5Z,9Z,12Z)/18:2(9Z,12Z)/16:0) | 2'-O-all-cis-5,9,12-octadecatrienoyl-sulfoquinovosyldiacylglycerol (2'-18:3(5,9,12)/18:1(9Z)/16:0) + 2 Reduced ferredoxin + 2 H+ + O2 → 2'-O-all-cis-5,9,12-octadecatrienoyl-sulfoquinovosyldiacylglycerol (2'-18:3(5,9,12)/18:2(9Z,12Z)/16:0) + 2 Oxidized ferredoxin + 2 H2O | cytoplasm | - | KAJ9517723.1 | -
linoleate desaturase (2'-18:3(5Z,9Z,12Z)/18:3(9Z,12Z,15Z)/16:0) | 2'-O-all-cis-5,9,12-octadecatrienoyl-sulfoquinovosyldiacylglycerol (2'-18:3(5,9,12)/18:2(9Z,12Z)/16:0) + 2 Reduced ferredoxin + 2 H+ + O2 → 2'-O-all-cis-5,9,12-octadecatrienoyl-sulfoquinovosyldiacylglycerol (2'-18:3(5,9,12)/18:3(9Z,12Z,15Z)/16:0) + 2 Oxidized ferredoxin + 2 H2O | cytoplasm | - | KAJ9517723.1 | -
oleate desaturase (2'-18:4(5Z,9Z,12Z,15Z)/18:2(9Z,12Z)/16:0) | 2'-O-all-cis-5,9,12,15-octadecatetraenoyl-sulfoquinovosyldiacylglycerol (2'-18:4(5,9,12,15)/18:1(9Z)/16:0) + 2 Reduced ferredoxin + 2 H+ + O2 → 2'-O-all-cis-5,9,12,15-octadecatetraenoyl-sulfoquinovosyldiacylglycerol (2'-18:4(5,9,12,15)/18:2(9Z,12Z)/16:0) + 2 Oxidized ferredoxin + 2 H2O | cytoplasm | - | KAJ9517723.1 | -
linoleate desaturase (2'-18:4(5Z,9Z,12Z,15Z)/18:3(9Z,12Z,15Z)/16:0) | 2'-O-all-cis-5,9,12,15-octadecatetraenoyl-sulfoquinovosyldiacylglycerol (2'-18:4(5,9,12,15)/18:2(9Z,12Z)/16:0) + 2 Reduced ferredoxin + 2 H+ + O2 → 2'-O-all-cis-5,9,12,15-octadecatetraenoyl-sulfoquinovosyldiacylglycerol (2'-18:4(5,9,12,15)/18:3(9Z,12Z,15Z)/16:0) + 2 Oxidized ferredoxin + 2 H2O | cytoplasm | - | KAJ9517723.1 | -
omega-3 desaturase (18:3(9Z,12Z,15Z)/16:0) (MGDG) | 2 Reduced ferredoxin + 2 H+ + Monogalactosyldiacylglycerol (1-(9Z,12Z)-octadecadienoyl,2-hexadecanoyl, 18:2(9Z,12Z)/16:0) + O2 → 2 Oxidized ferredoxin + 2 H2O + Monogalactosyldiacylglycerol (1-(9Z,12Z,15Z)-octadecatrienoyl,2-hexadecanoyl, 18:3(9Z,12Z,15Z)/16:0) | chloroplast | - | KAJ9518868.1 | -
phosphatidate phosphatase (16:0/18:1(9Z)), chloroplast | H2O + 1-hexadecanoyl,2-(9Z)-octadecenoyl-sn-glycerol 3-phosphate → 1,2-Diacyl-sn-glycerol (1-hexadecanoyl,2-(9Z)-octadecenoyl, 16:0/18:1(9Z)) + Phosphate | chloroplast | - | KAJ9528014.1 | -
diacylglycerol kinase (16:0/18:1(9Z)), chloroplast | 1,2-Diacyl-sn-glycerol (1-hexadecanoyl,2-(9Z)-octadecenoyl, 16:0/18:1(9Z)) + ATP → ADP + H+ + 1-hexadecanoyl,2-(9Z)-octadecenoyl-sn-glycerol 3-phosphate | chloroplast | - | KAJ9525409.1 | -
omega-3 desaturase (18:2(9Z,12Z)/16:3(7Z,10Z,13Z)) (MGDG) | 2 Reduced ferredoxin + 2 H+ + Monogalactosyldiacylglycerol (1-(9Z,12Z)-octadecadienoyl,2-(7Z,10Z)-hexadecadienoyl, 18:2(9Z,12Z)/16:2(7Z,10Z)) + O2 → 2 Oxidized ferredoxin + 2 H2O + Monogalactosyldiacylglycerol (1-(9Z,12Z)-octadecadienoyl,2-(7Z,10Z,13Z)-hexadecatrienoyl, 18:2(9Z,12Z)/16:3(7Z,10Z,13Z)) | chloroplast | - | KAJ9518868.1 | -
monogalatcosyldiacylglycerol 16-carbon delta4-desaturase (18:2(9Z,12Z)/16:4(4Z,7Z,10Z,13Z)) | 2 Reduced ferredoxin + 2 H+ + Monogalactosyldiacylglycerol (1-(9Z,12Z)-octadecadienoyl,2-(7Z,10Z,13Z)-hexadecatrienoyl, 18:2(9Z,12Z)/16:3(7Z,10Z,13Z)) + O2 → 2 Oxidized ferredoxin + 2 H2O + Monogalactosyldiacylglycerol (1-(9Z,12Z)-octadecadienoyl,2-(4Z,7Z,10Z,13Z)-hexadecatetraenoyl, 18:2(9Z,12Z)/16:4(4Z,7Z,10Z,13Z)) | chloroplast | - | KAJ9522826.1 | -
omega-3 desaturase (18:3(9Z,12Z,15Z)/16:4(4Z,7Z,10Z,13Z)) (MGDG) | 2 Reduced ferredoxin + 2 H+ + Monogalactosyldiacylglycerol (1-(9Z,12Z)-octadecadienoyl,2-(4Z,7Z,10Z,13Z)-hexadecatetraenoyl, 18:2(9Z,12Z)/16:4(4Z,7Z,10Z,13Z)) + O2 → 2 Oxidized ferredoxin + 2 H2O + Monogalactosyldiacylglycerol (1-(9Z,12Z,15Z)-octadecatrienoyl,2-(4Z,7Z,10Z,13Z)-hexadecatetraenoyl, 18:3(9Z,12Z,15Z)/16:4(4Z,7Z,10Z,13Z)) | chloroplast | - | KAJ9518868.1 | -
omega-3 desaturase (18:3(9Z,12Z,15Z)/16:3(7Z,10Z,13Z)) (MGDG) | 2 Reduced ferredoxin + 2 H+ + Monogalactosyldiacylglycerol (1-(9Z,12Z)-octadecadienoyl,2-(7Z,10Z,13Z)-hexadecatrienoyl, 18:2(9Z,12Z)/16:3(7Z,10Z,13Z)) + O2 → 2 Oxidized ferredoxin + 2 H2O + Monogalactosyldiacylglycerol (1-(9Z,12Z,15Z)-octadecatrienoyl,2-(7Z,10Z,13Z)-hexadecatrienoyl, 18:3(9Z,12Z,15Z)/16:3(7Z,10Z,13Z)) | chloroplast | - | KAJ9518868.1 | -
omega-3 desaturase (18:3(9Z,12Z,15Z)/16:4(4Z,7Z,10Z,13Z)) (MGDG) | 2 Reduced ferredoxin + 2 H+ + Monogalactosyldiacylglycerol (1-(9Z,12Z,15Z)-octadecatrienoyl,2-(7Z,10Z,13Z)-hexadecatrienoyl, 18:3(9Z,12Z,15Z)/16:3(7Z,10Z,13Z)) + O2 → 2 Oxidized ferredoxin + 2 H2O + Monogalactosyldiacylglycerol (1-(9Z,12Z,15Z)-octadecatrienoyl,2-(4Z,7Z,10Z,13Z)-hexadecatetraenoyl, 18:3(9Z,12Z,15Z)/16:4(4Z,7Z,10Z,13Z)) | chloroplast | - | KAJ9518868.1 | -
omega-3 desaturase (18:3(9Z,12Z,15Z)/16:3(4Z,7Z,10Z)) (DGDG) | Digalactosyldiacylglycerol (1-(9Z,12Z)-octadecadienoyl,2-(4Z,7Z,10Z)-hexadecatrienoyl, 18:2(9Z,12Z)/16:3(4Z,7Z,10Z)) + 2 Reduced ferredoxin + 2 H+ + O2 → Digalactosyldiacylglycerol (1-(9Z,12Z,15Z)-octadecatrienoyl,2-(4Z,7Z,10Z)-hexadecatrienoyl, 18:3(9Z,12Z,15Z)/16:3(4Z,7Z,10Z)) + 2 Oxidized ferredoxin + 2 H2O | chloroplast | - | KAJ9518868.1 | -
digalactosyl-diacylglycerol galactohydrolase (18:3(9Z,12Z,15Z)/16:3(4Z,7Z,10Z)) | Digalactosyldiacylglycerol (1-(9Z,12Z,15Z)-octadecatrienoyl,2-(4Z,7Z,10Z)-hexadecatrienoyl, 18:3(9Z,12Z,15Z)/16:3(4Z,7Z,10Z)) + H2O → D-Galactose + Monogalactosyldiacylglycerol (1-(9Z,12Z,15Z)-octadecatrienoyl,2-(4Z,7Z,10Z)-hexadecatrienoyl, 18:3(9Z,12Z,15Z)/16:3(4Z,7Z,10Z)) | chloroplast | - | KAJ9521015.1 | -
monogalatcosyldiacylglycerol 16-carbon delta4-desaturase (18:3(9Z,12Z,15Z)/16:4(4Z,7Z,10Z,13Z)) | 2 Reduced ferredoxin + 2 H+ + Monogalactosyldiacylglycerol (1-(9Z,12Z,15Z)-octadecatrienoyl,2-(4Z,7Z,10Z)-hexadecatrienoyl, 18:3(9Z,12Z,15Z)/16:3(4Z,7Z,10Z)) + O2 → 2 Oxidized ferredoxin + 2 H2O + Monogalactosyldiacylglycerol (1-(9Z,12Z,15Z)-octadecatrienoyl,2-(4Z,7Z,10Z,13Z)-hexadecatetraenoyl, 18:3(9Z,12Z,15Z)/16:4(4Z,7Z,10Z,13Z)) | chloroplast | - | KAJ9522826.1 | -
digalatcosyldiacylglycerol 16-carbon delta4-desaturase (18:3(9Z,12Z,15Z)/16:4(4Z,7Z,10Z,13Z)) | Digalactosyldiacylglycerol (1-(9Z,12Z,15Z)-octadecatrienoyl,2-(4Z,7Z,10Z)-hexadecatrienoyl, 18:3(9Z,12Z,15Z)/16:3(4Z,7Z,10Z)) + 2 Reduced ferredoxin + 2 H+ + O2 → Digalactosyldiacylglycerol (1-(9Z,12Z,15Z)-octadecatrienoyl,2-(4Z,7Z,10Z,13Z)-hexadecatetraenoyl, 18:3(9Z,12Z,15Z)/16:4(4Z,7Z,10Z,13Z)) + 2 Oxidized ferredoxin + 2 H2O | chloroplast | - | KAJ9522826.1 | -
digalactosyl-diacylglycerol galactohydrolase (18:3(9Z,12Z,15Z)/16:4(4Z,7Z,10Z,13Z)) | Digalactosyldiacylglycerol (1-(9Z,12Z,15Z)-octadecatrienoyl,2-(4Z,7Z,10Z,13Z)-hexadecatetraenoyl, 18:3(9Z,12Z,15Z)/16:4(4Z,7Z,10Z,13Z)) + H2O → D-Galactose + Monogalactosyldiacylglycerol (1-(9Z,12Z,15Z)-octadecatrienoyl,2-(4Z,7Z,10Z,13Z)-hexadecatetraenoyl, 18:3(9Z,12Z,15Z)/16:4(4Z,7Z,10Z,13Z)) | chloroplast | - | KAJ9521015.1 | -
digalactosyl-diacylglycerol galactohydrolase (18:3(9Z,12Z,15Z)/16:0) | Digalactosyldiacylglycerol (1-(9Z,12Z,15Z)-octadecatrienoyl,2-hexadecanoyl, 18:3(9Z,12Z,15Z)/16:0) + H2O → D-Galactose + Monogalactosyldiacylglycerol (1-(9Z,12Z,15Z)-octadecatrienoyl,2-hexadecanoyl, 18:3(9Z,12Z,15Z)/16:0) | chloroplast | - | KAJ9521015.1 | -
diacylglycerol kinase (18:1(11Z)/18:1(9Z)), chloroplast | 1,2-Diacyl-sn-glycerol (1-(11Z)-octadecenoyl,2-(9Z)-octadecenoyl, 18:1(11Z)/18:1(9Z)) + ATP → ADP + H+ + 1-(11Z)-octadecenoyl,2-(9Z)-octadecenoyl-sn-glycerol 3-phosphate | chloroplast | - | KAJ9525409.1 | -
phosphatidate phosphatase (18:1(11Z)/18:1(9Z)), chloroplast | H2O + 1-(11Z)-octadecenoyl,2-(9Z)-octadecenoyl-sn-glycerol 3-phosphate → 1,2-Diacyl-sn-glycerol (1-(11Z)-octadecenoyl,2-(9Z)-octadecenoyl, 18:1(11Z)/18:1(9Z)) + Phosphate | chloroplast | - | KAJ9528014.1 | -
diacylglycerol kinase (n-C16:0) | 1,2-Diacyl-sn-glycerol (dihexadecanoyl, n-C16:0) + ATP → ADP + H+ + 1,2-dihexadecanoyl-sn-glycerol 3-phosphate | chloroplast | 2.7.1.107 | KAJ9525409.1 | -
Phosphatidate phosphatase (n-C16:0) | H2O + 1,2-dihexadecanoyl-sn-glycerol 3-phosphate → 1,2-Diacyl-sn-glycerol (dihexadecanoyl, n-C16:0) + Phosphate | chloroplast | 3.1.3.4 | KAJ9528014.1 | -
omega-6 desaturase (18:2(9Z,12Z)/16:3(4Z,7Z,10Z)) | Digalactosyldiacylglycerol (1-(9Z)-octadecenoyl,2-(4Z,7Z,10Z)-hexadecatrienoyl, 18:1(9Z)/16:3(4Z,7Z,10Z)) + 2 Reduced ferredoxin + 2 H+ + O2 → Digalactosyldiacylglycerol (1-(9Z,12Z)-octadecadienoyl,2-(4Z,7Z,10Z)-hexadecatrienoyl, 18:2(9Z,12Z)/16:3(4Z,7Z,10Z)) + 2 Oxidized ferredoxin + 2 H2O | chloroplast | - | KAJ9518868.1 | -
digalactosyl-diacylglycerol galactohydrolase (18:2(9Z,12Z)/16:3(4Z,7Z,10Z)) | Digalactosyldiacylglycerol (1-(9Z,12Z)-octadecadienoyl,2-(4Z,7Z,10Z)-hexadecatrienoyl, 18:2(9Z,12Z)/16:3(4Z,7Z,10Z)) + H2O → D-Galactose + Monogalactosyldiacylglycerol (1-(9Z,12Z)-octadecadienoyl,2-(4Z,7Z,10Z)-hexadecatrienoyl, 18:2(9Z,12Z)/16:3(4Z,7Z,10Z)) | chloroplast | - | KAJ9521015.1 | -
omega-3 desaturase (18:2(9Z,12Z)/16:4(4Z,7Z,10Z,13Z)) | 2 Reduced ferredoxin + 2 H+ + Monogalactosyldiacylglycerol (1-(9Z,12Z)-octadecadienoyl,2-(4Z,7Z,10Z)-hexadecatrienoyl, 18:2(9Z,12Z)/16:3(4Z,7Z,10Z)) + O2 → 2 Oxidized ferredoxin + 2 H2O + Monogalactosyldiacylglycerol (1-(9Z,12Z)-octadecadienoyl,2-(4Z,7Z,10Z,13Z)-hexadecatetraenoyl, 18:2(9Z,12Z)/16:4(4Z,7Z,10Z,13Z)) | chloroplast | - | KAJ9518868.1 | -
omega-3 desaturase (18:3(9Z,12Z,15Z)/16:3(4Z,7Z,10Z)) (MGDG) | 2 Reduced ferredoxin + 2 H+ + Monogalactosyldiacylglycerol (1-(9Z,12Z)-octadecadienoyl,2-(4Z,7Z,10Z)-hexadecatrienoyl, 18:2(9Z,12Z)/16:3(4Z,7Z,10Z)) + O2 → 2 Oxidized ferredoxin + 2 H2O + Monogalactosyldiacylglycerol (1-(9Z,12Z,15Z)-octadecatrienoyl,2-(4Z,7Z,10Z)-hexadecatrienoyl, 18:3(9Z,12Z,15Z)/16:3(4Z,7Z,10Z)) | chloroplast | - | KAJ9518868.1 | -
diacylglycerol kinase (18:1(11Z)/16:0) | 1,2-Diacyl-sn-glycerol (1-(11Z)-octadecenoyl,2-hexadecanoyl, 18:1(11Z)/16:0) + ATP → ADP + H+ + 1-(11Z)-octadecenoyl,2-hexadecanoyl-sn-glycerol 3-phosphate | chloroplast | - | KAJ9525409.1 | -
phosphatidate phosphatase (18:1(11Z)/16:0) | H2O + 1-(11Z)-octadecenoyl,2-hexadecanoyl-sn-glycerol 3-phosphate → 1,2-Diacyl-sn-glycerol (1-(11Z)-octadecenoyl,2-hexadecanoyl, 18:1(11Z)/16:0) + Phosphate | chloroplast | - | KAJ9528014.1 | -
omega-6 desaturase (18:2(9Z,12Z)/16:2(7Z,10Z)) (MGDG) | 2 Reduced ferredoxin + 2 H+ + Monogalactosyldiacylglycerol (1-(9Z)-octadecenoyl,2-(7Z,10Z)-hexadecadienoyl, 18:1(9Z)/16:2(7Z,10Z)) + O2 → 2 Oxidized ferredoxin + 2 H2O + Monogalactosyldiacylglycerol (1-(9Z,12Z)-octadecadienoyl,2-(7Z,10Z)-hexadecadienoyl, 18:2(9Z,12Z)/16:2(7Z,10Z)) | chloroplast | - | KAJ9518868.1 | -
monogalatcosyldiacylglycerol 16-carbon delta4-desaturase (18:2(9Z,12Z)/16:3(4Z,7Z,10Z)) | 2 Reduced ferredoxin + 2 H+ + Monogalactosyldiacylglycerol (1-(9Z,12Z)-octadecadienoyl,2-(7Z,10Z)-hexadecadienoyl, 18:2(9Z,12Z)/16:2(7Z,10Z)) + O2 → 2 Oxidized ferredoxin + 2 H2O + Monogalactosyldiacylglycerol (1-(9Z,12Z)-octadecadienoyl,2-(4Z,7Z,10Z)-hexadecatrienoyl, 18:2(9Z,12Z)/16:3(4Z,7Z,10Z)) | chloroplast | - | KAJ9522826.1 | -
omega-3 desaturase (18:3(9Z,12Z,15Z)/16:2(7Z,10Z)) (MGDG) | 2 Reduced ferredoxin + 2 H+ + Monogalactosyldiacylglycerol (1-(9Z,12Z)-octadecadienoyl,2-(7Z,10Z)-hexadecadienoyl, 18:2(9Z,12Z)/16:2(7Z,10Z)) + O2 → 2 Oxidized ferredoxin + 2 H2O + Monogalactosyldiacylglycerol (1-(9Z,12Z,15Z)-octadecatrienoyl,2-(7Z,10Z)-hexadecadienoyl, 18:3(9Z,12Z,15Z)/16:2(7Z,10Z)) | chloroplast | - | KAJ9518868.1 | -
monogalatcosyldiacylglycerol 16-carbon delta4-desaturase (18:3(9Z,12Z,15Z)/16:3(4Z,7Z,10Z)) | 2 Reduced ferredoxin + 2 H+ + Monogalactosyldiacylglycerol (1-(9Z,12Z,15Z)-octadecatrienoyl,2-(7Z,10Z)-hexadecadienoyl, 18:3(9Z,12Z,15Z)/16:2(7Z,10Z)) + O2 → 2 Oxidized ferredoxin + 2 H2O + Monogalactosyldiacylglycerol (1-(9Z,12Z,15Z)-octadecatrienoyl,2-(4Z,7Z,10Z)-hexadecatrienoyl, 18:3(9Z,12Z,15Z)/16:3(4Z,7Z,10Z)) | chloroplast | - | KAJ9522826.1 | -
omega-3 desaturase (18:3(9Z,12Z,15Z)/16:3(7Z,10Z,13Z)) (MGDG) | 2 Reduced ferredoxin + 2 H+ + Monogalactosyldiacylglycerol (1-(9Z,12Z,15Z)-octadecatrienoyl,2-(7Z,10Z)-hexadecadienoyl, 18:3(9Z,12Z,15Z)/16:2(7Z,10Z)) + O2 → 2 Oxidized ferredoxin + 2 H2O + Monogalactosyldiacylglycerol (1-(9Z,12Z,15Z)-octadecatrienoyl,2-(7Z,10Z,13Z)-hexadecatrienoyl, 18:3(9Z,12Z,15Z)/16:3(7Z,10Z,13Z)) | chloroplast | - | KAJ9518868.1 | -
omega-6 desaturase (18:2(9Z,12Z)/16:1(7Z)) (MGDG) | 2 Reduced ferredoxin + 2 H+ + Monogalactosyldiacylglycerol (1-(9Z)-octadecenoyl,2-(7Z)-hexadecenoyl, 18:1(9Z)/16:1(7Z)) + O2 → 2 Oxidized ferredoxin + 2 H2O + Monogalactosyldiacylglycerol (1-(9Z,12Z)-octadecadienoyl,2-(7Z)-hexadecenoyl, 18:2(9Z,12Z)/16:1(7Z)) | chloroplast | - | KAJ9518868.1 | -
omega-6 desaturase (18:2(9Z,12Z)/16:2(7Z,10Z)) (MGDG) | 2 Reduced ferredoxin + 2 H+ + Monogalactosyldiacylglycerol (1-(9Z,12Z)-octadecadienoyl,2-(7Z)-hexadecenoyl, 18:2(9Z,12Z)/16:1(7Z)) + O2 → 2 Oxidized ferredoxin + 2 H2O + Monogalactosyldiacylglycerol (1-(9Z,12Z)-octadecadienoyl,2-(7Z,10Z)-hexadecadienoyl, 18:2(9Z,12Z)/16:2(7Z,10Z)) | chloroplast | - | KAJ9518868.1 | -
digalactosyl-diacylglycerol galactohydrolase (18:2(9Z,12Z)/16:1(9Z)) | Digalactosyldiacylglycerol (1-(9Z,12Z)-octadecadienoyl,2-(9Z)-hexadecenoyl, 18:2(9Z,12Z)/16:1(9Z)) + H2O → D-Galactose + Monogalactosyldiacylglycerol (1-(9Z,12Z)-octadecadienoyl,2-(9Z)-hexadecenoyl, 18:2(9Z,12Z)/16:1(9Z)) | chloroplast | - | KAJ9521015.1 | -
omega-3 desaturase (18:3(9Z,12Z,15Z)/16:2(7Z,10Z)) (DGDG) | Digalactosyldiacylglycerol (1-(9Z,12Z)-octadecadienoyl,2-(7Z,10Z)-hexadecadienoyl, 18:2(9Z,12Z)/16:2(7Z,10Z)) + 2 Reduced ferredoxin + 2 H+ + O2 → Digalactosyldiacylglycerol (1-(9Z,12Z,15Z)-octadecatrienoyl,2-(7Z,10Z)-hexadecadienoyl, 18:3(9Z,12Z,15Z)/16:2(7Z,10Z)) + 2 Oxidized ferredoxin + 2 H2O | chloroplast | - | KAJ9518868.1 | -
digalatcosyldiacylglycerol 16-carbon delta4-desaturase (18:3(9Z,12Z,15Z)/16:3(4Z,7Z,10Z)) | Digalactosyldiacylglycerol (1-(9Z,12Z,15Z)-octadecatrienoyl,2-(7Z,10Z)-hexadecadienoyl, 18:3(9Z,12Z,15Z)/16:2(7Z,10Z)) + 2 Reduced ferredoxin + 2 H+ + O2 → Digalactosyldiacylglycerol (1-(9Z,12Z,15Z)-octadecatrienoyl,2-(4Z,7Z,10Z)-hexadecatrienoyl, 18:3(9Z,12Z,15Z)/16:3(4Z,7Z,10Z)) + 2 Oxidized ferredoxin + 2 H2O | chloroplast | - | KAJ9522826.1 | -
omega-3 desaturase (18:3(9Z,12Z,15Z)/16:3(7Z,10Z,13Z)) (DGDG) | Digalactosyldiacylglycerol (1-(9Z,12Z,15Z)-octadecatrienoyl,2-(7Z,10Z)-hexadecadienoyl, 18:3(9Z,12Z,15Z)/16:2(7Z,10Z)) + 2 Reduced ferredoxin + 2 H+ + O2 → Digalactosyldiacylglycerol (1-(9Z,12Z,15Z)-octadecatrienoyl,2-(7Z,10Z,13Z)-hexadecatrienoyl, 18:3(9Z,12Z,15Z)/16:3(7Z,10Z,13Z)) + 2 Oxidized ferredoxin + 2 H2O | chloroplast | - | KAJ9518868.1 | -
omega-3 desaturase (18:3(9Z,12Z,15Z)/16:4(4Z,7Z,10Z,13Z)) (DGDG) | Digalactosyldiacylglycerol (1-(9Z,12Z,15Z)-octadecatrienoyl,2-(7Z,10Z,13Z)-hexadecatrienoyl, 18:3(9Z,12Z,15Z)/16:3(7Z,10Z,13Z)) + 2 Reduced ferredoxin + 2 H+ + O2 → Digalactosyldiacylglycerol (1-(9Z,12Z,15Z)-octadecatrienoyl,2-(4Z,7Z,10Z,13Z)-hexadecatetraenoyl, 18:3(9Z,12Z,15Z)/16:4(4Z,7Z,10Z,13Z)) + 2 Oxidized ferredoxin + 2 H2O | chloroplast | - | KAJ9518868.1 | -
digalactosyl-diacylglycerol galactohydrolase (18:3(9Z,12Z,15Z)/16:3(7Z,10Z,13Z)) | Digalactosyldiacylglycerol (1-(9Z,12Z,15Z)-octadecatrienoyl,2-(7Z,10Z,13Z)-hexadecatrienoyl, 18:3(9Z,12Z,15Z)/16:3(7Z,10Z,13Z)) + H2O → D-Galactose + Monogalactosyldiacylglycerol (1-(9Z,12Z,15Z)-octadecatrienoyl,2-(7Z,10Z,13Z)-hexadecatrienoyl, 18:3(9Z,12Z,15Z)/16:3(7Z,10Z,13Z)) | chloroplast | - | KAJ9521015.1 | -
digalactosyl-diacylglycerol galactohydrolase (18:3(9Z,12Z,15Z)/16:2(7Z,10)) | Digalactosyldiacylglycerol (1-(9Z,12Z,15Z)-octadecatrienoyl,2-(7Z,10Z)-hexadecadienoyl, 18:3(9Z,12Z,15Z)/16:2(7Z,10Z)) + H2O → D-Galactose + Monogalactosyldiacylglycerol (1-(9Z,12Z,15Z)-octadecatrienoyl,2-(7Z,10Z)-hexadecadienoyl, 18:3(9Z,12Z,15Z)/16:2(7Z,10Z)) | chloroplast | - | KAJ9521015.1 | -
diacylglycerol kinase (18:1(9Z)/16:0) | 1,2-Diacyl-sn-glycerol (1-(9Z)-octadecenoyl,2-hexadecanoyl, 18:1(9Z)/16:0) + ATP → ADP + H+ + 1-(9Z)-octadecenoyl,2-hexadecanoyl-sn-glycerol 3-phosphate | chloroplast | - | KAJ9525409.1 | -
phosphatidate phosphatase (18:1(9Z)/16:0) | H2O + 1-(9Z)-octadecenoyl,2-hexadecanoyl-sn-glycerol 3-phosphate → 1,2-Diacyl-sn-glycerol (1-(9Z)-octadecenoyl,2-hexadecanoyl, 18:1(9Z)/16:0) + Phosphate | chloroplast | - | KAJ9528014.1 | -
monogalactosyldiacylglycerol synthase (18:1(9Z)/16:0) | 1,2-Diacyl-sn-glycerol (1-(9Z)-octadecenoyl,2-hexadecanoyl, 18:1(9Z)/16:0) + UDP-galactose → H+ + Monogalactosyldiacylglycerol (1-(9Z)-octadecenoyl,2-hexadecanoyl, 18:1(9Z)/16:0) + UDP | chloroplast | - | KAJ9507481.1 | -
digalactosyldiacylglycerol synthase (18:1(9Z)/16:0) | Monogalactosyldiacylglycerol (1-(9Z)-octadecenoyl,2-hexadecanoyl, 18:1(9Z)/16:0) + UDP-galactose → Digalactosyldiacylglycerol (1-(9Z)-octadecenoyl,2-hexadecanoyl, 18:1(9Z)/16:0) + H+ + UDP | chloroplast | - | KAJ9525191.1 | -
omega-6 desaturase (18:2(9Z,12Z)/16:0) (DGDG) | Digalactosyldiacylglycerol (1-(9Z)-octadecenoyl,2-hexadecanoyl, 18:1(9Z)/16:0) + 2 Reduced ferredoxin + 2 H+ + O2 → Digalactosyldiacylglycerol (1-(9Z,12Z)-octadecadienoyl,2-hexadecanoyl, 18:2(9Z,12Z)/16:0) + 2 Oxidized ferredoxin + 2 H2O | chloroplast | - | KAJ9518868.1 | -
omega-3 desaturase (18:3(9Z,12Z,15Z)/16:0) (DGDG) | Digalactosyldiacylglycerol (1-(9Z,12Z)-octadecadienoyl,2-hexadecanoyl, 18:2(9Z,12Z)/16:0) + 2 Reduced ferredoxin + 2 H+ + O2 → Digalactosyldiacylglycerol (1-(9Z,12Z,15Z)-octadecatrienoyl,2-hexadecanoyl, 18:3(9Z,12Z,15Z)/16:0) + 2 Oxidized ferredoxin + 2 H2O | chloroplast | - | KAJ9518868.1 | -
digalatcosyldiacylglycerol palmitate delta7-desaturase (18:2(9Z,12Z)/16:1(7Z)) | Digalactosyldiacylglycerol (1-(9Z,12Z)-octadecadienoyl,2-hexadecanoyl, 18:2(9Z,12Z)/16:0) + 2 Reduced ferredoxin + 2 H+ + O2 → Digalactosyldiacylglycerol (1-(9Z,12Z)-octadecadienoyl,2-(7Z)-hexadecenoyl, 18:2(9Z,12Z)/16:1(7Z)) + 2 Oxidized ferredoxin + 2 H2O | chloroplast | - | KAJ9521093.1 | -
omega-6 desaturase (18:2(9Z,12Z)/16:2(7Z,10Z)) (DGDG) | Digalactosyldiacylglycerol (1-(9Z,12Z)-octadecadienoyl,2-(7Z)-hexadecenoyl, 18:2(9Z,12Z)/16:1(7Z)) + 2 Reduced ferredoxin + 2 H+ + O2 → Digalactosyldiacylglycerol (1-(9Z,12Z)-octadecadienoyl,2-(7Z,10Z)-hexadecadienoyl, 18:2(9Z,12Z)/16:2(7Z,10Z)) + 2 Oxidized ferredoxin + 2 H2O | chloroplast | - | KAJ9518868.1 | -
digalactosyl-diacylglycerol galactohydrolase (18:2(9Z,12Z)/16:2(7Z,10)) | Digalactosyldiacylglycerol (1-(9Z,12Z)-octadecadienoyl,2-(7Z,10Z)-hexadecadienoyl, 18:2(9Z,12Z)/16:2(7Z,10Z)) + H2O → D-Galactose + Monogalactosyldiacylglycerol (1-(9Z,12Z)-octadecadienoyl,2-(7Z,10Z)-hexadecadienoyl, 18:2(9Z,12Z)/16:2(7Z,10Z)) | chloroplast | - | KAJ9521015.1 | -
omega-3 desaturase (18:2(9Z,12Z)/16:3(7Z,10Z,13Z)) (DGDG) | Digalactosyldiacylglycerol (1-(9Z,12Z)-octadecadienoyl,2-(7Z,10Z)-hexadecadienoyl, 18:2(9Z,12Z)/16:2(7Z,10Z)) + 2 Reduced ferredoxin + 2 H+ + O2 → Digalactosyldiacylglycerol (1-(9Z,12Z)-octadecadienoyl,2-(7Z,10Z,13Z)-hexadecatrienoyl, 18:2(9Z,12Z)/16:3(7Z,10Z,13Z)) + 2 Oxidized ferredoxin + 2 H2O | chloroplast | - | KAJ9518868.1 | -
digalactosyl-diacylglycerol galactohydrolase (18:2(9Z,12Z)/16:3(7Z,10Z,13Z)) | Digalactosyldiacylglycerol (1-(9Z,12Z)-octadecadienoyl,2-(7Z,10Z,13Z)-hexadecatrienoyl, 18:2(9Z,12Z)/16:3(7Z,10Z,13Z)) + H2O → D-Galactose + Monogalactosyldiacylglycerol (1-(9Z,12Z)-octadecadienoyl,2-(7Z,10Z,13Z)-hexadecatrienoyl, 18:2(9Z,12Z)/16:3(7Z,10Z,13Z)) | chloroplast | - | KAJ9521015.1 | -
omega-3 desaturase (18:3(9Z,12Z,15Z)/16:3(7Z,10Z,13Z)) (DGDG) | Digalactosyldiacylglycerol (1-(9Z,12Z)-octadecadienoyl,2-(7Z,10Z,13Z)-hexadecatrienoyl, 18:2(9Z,12Z)/16:3(7Z,10Z,13Z)) + 2 Reduced ferredoxin + 2 H+ + O2 → Digalactosyldiacylglycerol (1-(9Z,12Z,15Z)-octadecatrienoyl,2-(7Z,10Z,13Z)-hexadecatrienoyl, 18:3(9Z,12Z,15Z)/16:3(7Z,10Z,13Z)) + 2 Oxidized ferredoxin + 2 H2O | chloroplast | - | KAJ9518868.1 | -
digalatcosyldiacylglycerol 16-carbon delta4-desaturase (18:2(9Z,12Z)/16:3(4Z,7Z,10Z)) | Digalactosyldiacylglycerol (1-(9Z,12Z)-octadecadienoyl,2-(7Z,10Z)-hexadecadienoyl, 18:2(9Z,12Z)/16:2(7Z,10Z)) + 2 Reduced ferredoxin + 2 H+ + O2 → Digalactosyldiacylglycerol (1-(9Z,12Z)-octadecadienoyl,2-(4Z,7Z,10Z)-hexadecatrienoyl, 18:2(9Z,12Z)/16:3(4Z,7Z,10Z)) + 2 Oxidized ferredoxin + 2 H2O | chloroplast | - | KAJ9522826.1 | -
digalactosyl-diacylglycerol galactohydrolase (18:2(9Z,12Z)/16:1(7Z)) | Digalactosyldiacylglycerol (1-(9Z,12Z)-octadecadienoyl,2-(7Z)-hexadecenoyl, 18:2(9Z,12Z)/16:1(7Z)) + H2O → D-Galactose + Monogalactosyldiacylglycerol (1-(9Z,12Z)-octadecadienoyl,2-(7Z)-hexadecenoyl, 18:2(9Z,12Z)/16:1(7Z)) | chloroplast | - | KAJ9521015.1 | -
digalactosyl-diacylglycerol galactohydrolase (18:2(9Z,12Z)/16:0) | Digalactosyldiacylglycerol (1-(9Z,12Z)-octadecadienoyl,2-hexadecanoyl, 18:2(9Z,12Z)/16:0) + H2O → D-Galactose + Monogalactosyldiacylglycerol (1-(9Z,12Z)-octadecadienoyl,2-hexadecanoyl, 18:2(9Z,12Z)/16:0) | chloroplast | - | KAJ9521015.1 | -
monogalatcosyldiacylglycerol palmitate delta7-desaturase (18:2(9Z,12Z)/16:1(7Z)) | 2 Reduced ferredoxin + 2 H+ + Monogalactosyldiacylglycerol (1-(9Z,12Z)-octadecadienoyl,2-hexadecanoyl, 18:2(9Z,12Z)/16:0) + O2 → 2 Oxidized ferredoxin + 2 H2O + Monogalactosyldiacylglycerol (1-(9Z,12Z)-octadecadienoyl,2-(7Z)-hexadecenoyl, 18:2(9Z,12Z)/16:1(7Z)) | chloroplast | - | KAJ9521093.1 | -
digalatcosyldiacylglycerol palmitate delta7-desaturase (18:1(9Z)/16:1(7Z)) | Digalactosyldiacylglycerol (1-(9Z)-octadecenoyl,2-hexadecanoyl, 18:1(9Z)/16:0) + 2 Reduced ferredoxin + 2 H+ + O2 → Digalactosyldiacylglycerol (1-(9Z)-octadecenoyl,2-(7Z)-hexadecenoyl, 18:1(9Z)/16:1(7Z)) + 2 Oxidized ferredoxin + 2 H2O | chloroplast | - | KAJ9521093.1 | -
omega-6 desaturase (18:1(9Z)/16:2(7Z,10Z)) (DGDG) | Digalactosyldiacylglycerol (1-(9Z)-octadecenoyl,2-(7Z)-hexadecenoyl, 18:1(9Z)/16:1(7Z)) + 2 Reduced ferredoxin + 2 H+ + O2 → Digalactosyldiacylglycerol (1-(9Z)-octadecenoyl,2-(7Z,10Z)-hexadecadienoyl, 18:1(9Z)/16:2(7Z,10Z)) + 2 Oxidized ferredoxin + 2 H2O | chloroplast | - | KAJ9518868.1 | -
digalactosyl-diacylglycerol galactohydrolase (18:1(9Z)/16:2(7Z,10Z)) | Digalactosyldiacylglycerol (1-(9Z)-octadecenoyl,2-(7Z,10Z)-hexadecadienoyl, 18:1(9Z)/16:2(7Z,10Z)) + H2O → D-Galactose + Monogalactosyldiacylglycerol (1-(9Z)-octadecenoyl,2-(7Z,10Z)-hexadecadienoyl, 18:1(9Z)/16:2(7Z,10Z)) | chloroplast | - | KAJ9521015.1 | -
omega-3 desaturase (18:1(9Z)/16:3(7Z,10Z,13Z)) (MGDG) | 2 Reduced ferredoxin + 2 H+ + Monogalactosyldiacylglycerol (1-(9Z)-octadecenoyl,2-(7Z,10Z)-hexadecadienoyl, 18:1(9Z)/16:2(7Z,10Z)) + O2 → 2 Oxidized ferredoxin + 2 H2O + Monogalactosyldiacylglycerol (1-(9Z)-octadecenoyl,2-(7Z,10Z,13Z)-hexadecatrienoyl, 18:1(9Z)/16:3(7Z,10Z,13Z)) | chloroplast | - | KAJ9518868.1 | -
monogalatcosyldiacylglycerol 16-carbon delta4-desaturase (18:1(9Z)/16:4(4Z,7Z,10Z,13Z)) | 2 Reduced ferredoxin + 2 H+ + Monogalactosyldiacylglycerol (1-(9Z)-octadecenoyl,2-(7Z,10Z,13Z)-hexadecatrienoyl, 18:1(9Z)/16:3(7Z,10Z,13Z)) + O2 → 2 Oxidized ferredoxin + 2 H2O + Monogalactosyldiacylglycerol (1-(9Z)-octadecenoyl,2-(4Z,7Z,10Z,13Z)-hexadecatetraenoyl, 18:1(9Z)/16:4(4Z,7Z,10Z,13Z)) | chloroplast | - | KAJ9522826.1 | -
omega-6 desaturase (18:2(9Z,12Z)/16:4(4Z,7Z,10Z,13Z)) | Monogalactosyldiacylglycerol (1-(9Z)-octadecenoyl,2-(4Z,7Z,10Z,13Z)-hexadecatetraenoyl, 18:1(9Z)/16:4(4Z,7Z,10Z,13Z)) + 2 Reduced ferredoxin + 2 H+ + O2 → 2 Oxidized ferredoxin + 2 H2O + Monogalactosyldiacylglycerol (1-(9Z,12Z)-octadecadienoyl,2-(4Z,7Z,10Z,13Z)-hexadecatetraenoyl, 18:2(9Z,12Z)/16:4(4Z,7Z,10Z,13Z)) | chloroplast | - | KAJ9518868.1 | -
omega-6 desaturase (18:2(9Z,12Z)/16:3(7Z,10Z,13Z)) (MGDG) | 2 Reduced ferredoxin + 2 H+ + Monogalactosyldiacylglycerol (1-(9Z)-octadecenoyl,2-(7Z,10Z,13Z)-hexadecatrienoyl, 18:1(9Z)/16:3(7Z,10Z,13Z)) + O2 → 2 Oxidized ferredoxin + 2 H2O + Monogalactosyldiacylglycerol (1-(9Z,12Z)-octadecadienoyl,2-(7Z,10Z,13Z)-hexadecatrienoyl, 18:2(9Z,12Z)/16:3(7Z,10Z,13Z)) | chloroplast | - | KAJ9518868.1 | -
omega-3 desaturase (18:1(9Z)/16:3(7Z,10Z,13Z)) (DGDG) | Digalactosyldiacylglycerol (1-(9Z)-octadecenoyl,2-(7Z,10Z)-hexadecadienoyl, 18:1(9Z)/16:2(7Z,10Z)) + 2 Reduced ferredoxin + 2 H+ + O2 → Digalactosyldiacylglycerol (1-(9Z)-octadecenoyl,2-(7Z,10Z,13Z)-hexadecatrienoyl, 18:1(9Z)/16:3(7Z,10Z,13Z)) + 2 Oxidized ferredoxin + 2 H2O | chloroplast | - | KAJ9518868.1 | -
digalactosyl-diacylglycerol galactohydrolase (18:1(9Z)/16:3(7Z,10Z,13Z)) | Digalactosyldiacylglycerol (1-(9Z)-octadecenoyl,2-(7Z,10Z,13Z)-hexadecatrienoyl, 18:1(9Z)/16:3(7Z,10Z,13Z)) + H2O → D-Galactose + Monogalactosyldiacylglycerol (1-(9Z)-octadecenoyl,2-(7Z,10Z,13Z)-hexadecatrienoyl, 18:1(9Z)/16:3(7Z,10Z,13Z)) | chloroplast | - | KAJ9521015.1 | -
omega-6 desaturase (18:2(9Z,12Z)/16:3(7Z,10Z,13Z)) (DGDG) | Digalactosyldiacylglycerol (1-(9Z)-octadecenoyl,2-(7Z,10Z,13Z)-hexadecatrienoyl, 18:1(9Z)/16:3(7Z,10Z,13Z)) + 2 Reduced ferredoxin + 2 H+ + O2 → Digalactosyldiacylglycerol (1-(9Z,12Z)-octadecadienoyl,2-(7Z,10Z,13Z)-hexadecatrienoyl, 18:2(9Z,12Z)/16:3(7Z,10Z,13Z)) + 2 Oxidized ferredoxin + 2 H2O | chloroplast | - | KAJ9518868.1 | -
digalatcosyldiacylglycerol 16-carbon delta4-desaturase (18:1(9Z)/16:3(4Z,7Z,10Z)) | Digalactosyldiacylglycerol (1-(9Z)-octadecenoyl,2-(7Z,10Z)-hexadecadienoyl, 18:1(9Z)/16:2(7Z,10Z)) + 2 Reduced ferredoxin + 2 H+ + O2 → Digalactosyldiacylglycerol (1-(9Z)-octadecenoyl,2-(4Z,7Z,10Z)-hexadecatrienoyl, 18:1(9Z)/16:3(4Z,7Z,10Z)) + 2 Oxidized ferredoxin + 2 H2O | chloroplast | - | KAJ9522826.1 | -
omega-6 desaturase (18:2(9Z,12Z)/16:2(7Z,10Z)) (DGDG) | Digalactosyldiacylglycerol (1-(9Z)-octadecenoyl,2-(7Z,10Z)-hexadecadienoyl, 18:1(9Z)/16:2(7Z,10Z)) + 2 Reduced ferredoxin + 2 H+ + O2 → Digalactosyldiacylglycerol (1-(9Z,12Z)-octadecadienoyl,2-(7Z,10Z)-hexadecadienoyl, 18:2(9Z,12Z)/16:2(7Z,10Z)) + 2 Oxidized ferredoxin + 2 H2O | chloroplast | - | KAJ9518868.1 | -
omega-6 desaturase (18:2(9Z,12Z)/16:1(7Z)) (DGDG) | Digalactosyldiacylglycerol (1-(9Z)-octadecenoyl,2-(7Z)-hexadecenoyl, 18:1(9Z)/16:1(7Z)) + 2 Reduced ferredoxin + 2 H+ + O2 → Digalactosyldiacylglycerol (1-(9Z,12Z)-octadecadienoyl,2-(7Z)-hexadecenoyl, 18:2(9Z,12Z)/16:1(7Z)) + 2 Oxidized ferredoxin + 2 H2O | chloroplast | - | KAJ9518868.1 | -
digalactosyl-diacylglycerol galactohydrolase (18:1(9Z)/16:1(7Z)) | Digalactosyldiacylglycerol (1-(9Z)-octadecenoyl,2-(7Z)-hexadecenoyl, 18:1(9Z)/16:1(7Z)) + H2O → D-Galactose + Monogalactosyldiacylglycerol (1-(9Z)-octadecenoyl,2-(7Z)-hexadecenoyl, 18:1(9Z)/16:1(7Z)) | chloroplast | - | KAJ9521015.1 | -
omega-6 desaturase (18:1(9Z)/16:2(7Z,10Z)) (MGDG) | 2 Reduced ferredoxin + 2 H+ + Monogalactosyldiacylglycerol (1-(9Z)-octadecenoyl,2-(7Z)-hexadecenoyl, 18:1(9Z)/16:1(7Z)) + O2 → 2 Oxidized ferredoxin + 2 H2O + Monogalactosyldiacylglycerol (1-(9Z)-octadecenoyl,2-(7Z,10Z)-hexadecadienoyl, 18:1(9Z)/16:2(7Z,10Z)) | chloroplast | - | KAJ9518868.1 | -
digalactosyl-diacylglycerol galactohydrolase (18:1(9Z)/16:0) | Digalactosyldiacylglycerol (1-(9Z)-octadecenoyl,2-hexadecanoyl, 18:1(9Z)/16:0) + H2O → D-Galactose + Monogalactosyldiacylglycerol (1-(9Z)-octadecenoyl,2-hexadecanoyl, 18:1(9Z)/16:0) | chloroplast | - | KAJ9521015.1 | -
omega-6 desaturase (18:2(9Z,12Z)/16:0) (MGDG) | 2 Reduced ferredoxin + 2 H+ + Monogalactosyldiacylglycerol (1-(9Z)-octadecenoyl,2-hexadecanoyl, 18:1(9Z)/16:0) + O2 → 2 Oxidized ferredoxin + 2 H2O + Monogalactosyldiacylglycerol (1-(9Z,12Z)-octadecadienoyl,2-hexadecanoyl, 18:2(9Z,12Z)/16:0) | chloroplast | - | KAJ9518868.1 | -
monogalatcosyldiacylglycerol palmitate delta7-desaturase (18:1(9Z)/16:1(7Z)) | 2 Reduced ferredoxin + 2 H+ + Monogalactosyldiacylglycerol (1-(9Z)-octadecenoyl,2-hexadecanoyl, 18:1(9Z)/16:0) + O2 → 2 Oxidized ferredoxin + 2 H2O + Monogalactosyldiacylglycerol (1-(9Z)-octadecenoyl,2-(7Z)-hexadecenoyl, 18:1(9Z)/16:1(7Z)) | chloroplast | - | KAJ9521093.1 | -
phosphatidate phosphatase (18:0/18:1(9Z)), chloroplast | H2O + 1-octadecanoyl,2-(9Z)-octadecenoyl-sn-glycerol 3-phosphate → 1,2-Diacyl-sn-glycerol (1-octadecanoyl,2-(9Z)-octadecenoyl, 18:0/18:1(9Z)) + Phosphate | chloroplast | - | KAJ9528014.1 | -
diacylglycerol kinase (18:0/18:1(9Z)), chloroplast | 1,2-Diacyl-sn-glycerol (1-octadecanoyl,2-(9Z)-octadecenoyl, 18:0/18:1(9Z)) + ATP → ADP + H+ + 1-octadecanoyl,2-(9Z)-octadecenoyl-sn-glycerol 3-phosphate | chloroplast | - | KAJ9525409.1 | -
phosphatidate phosphatase (18:1(9Z)/18:1(11Z)), chloroplast | H2O + 1-(9Z)-octadecenoyl,2-(11Z)-octadecenoyl-sn-glycerol 3-phosphate → 1,2-Diacyl-sn-glycerol (1-(9Z)-octadecenoyl,2-(11Z)-octadecenoyl, 18:1(9Z)/18:1(11Z)) + Phosphate | chloroplast | - | KAJ9528014.1 | -
diacylglycerol kinase (18:1(9Z)/18:1(11Z)), chloroplast | 1,2-Diacyl-sn-glycerol (1-(9Z)-octadecenoyl,2-(11Z)-octadecenoyl, 18:1(9Z)/18:1(11Z)) + ATP → ADP + H+ + 1-(9Z)-octadecenoyl,2-(11Z)-octadecenoyl-sn-glycerol 3-phosphate | chloroplast | - | KAJ9525409.1 | -
monogalactosyldiacylglycerol synthase (18:1(9Z)/16:1(9Z)) | 1,2-Diacyl-sn-glycerol (1-(9Z)-octadecenoyl,2-(9Z)-hexadecenoyl, 18:1(9Z)/16:1(9Z)) + UDP-galactose → H+ + Monogalactosyldiacylglycerol (1-(9Z)-octadecenoyl,2-(9Z)-hexadecenoyl, 18:1(9Z)/16:1(9Z)) + UDP | chloroplast | - | KAJ9507481.1 | -
digalactosyldiacylglycerol synthase (18:1(9Z)/16:1(9Z)) | Monogalactosyldiacylglycerol (1-(9Z)-octadecenoyl,2-(9Z)-hexadecenoyl, 18:1(9Z)/16:1(9Z)) + UDP-galactose → Digalactosyldiacylglycerol (1-(9Z)-octadecenoyl,2-(9Z)-hexadecenoyl, 18:1(9Z)/16:1(9Z)) + H+ + UDP | chloroplast | - | KAJ9525191.1 | -
omega-6 desaturase (18:2(9Z,12Z)/16:1(9Z)) (DGDG) | Digalactosyldiacylglycerol (1-(9Z)-octadecenoyl,2-(9Z)-hexadecenoyl, 18:1(9Z)/16:1(9Z)) + 2 Reduced ferredoxin + 2 H+ + O2 → Digalactosyldiacylglycerol (1-(9Z,12Z)-octadecadienoyl,2-(9Z)-hexadecenoyl, 18:2(9Z,12Z)/16:1(9Z)) + 2 Oxidized ferredoxin + 2 H2O | chloroplast | - | KAJ9518868.1 | -
digalactosyl-diacylglycerol galactohydrolase (18:1(9Z)/16:1(9Z)) | Digalactosyldiacylglycerol (1-(9Z)-octadecenoyl,2-(9Z)-hexadecenoyl, 18:1(9Z)/16:1(9Z)) + H2O → D-Galactose + Monogalactosyldiacylglycerol (1-(9Z)-octadecenoyl,2-(9Z)-hexadecenoyl, 18:1(9Z)/16:1(9Z)) | chloroplast | - | KAJ9521015.1 | -
omega-6 desaturase (18:2(9Z,12Z)/16:1(9Z)) (MGDG) | 2 Reduced ferredoxin + 2 H+ + Monogalactosyldiacylglycerol (1-(9Z)-octadecenoyl,2-(9Z)-hexadecenoyl, 18:1(9Z)/16:1(9Z)) + O2 → 2 Oxidized ferredoxin + 2 H2O + Monogalactosyldiacylglycerol (1-(9Z,12Z)-octadecadienoyl,2-(9Z)-hexadecenoyl, 18:2(9Z,12Z)/16:1(9Z)) | chloroplast | - | KAJ9518868.1 | -
phosphatidate phosphatase (18:1(9Z)/18:1(9Z)), chloroplast | H2O + 1,2-di-(9Z)-octadecenoyl-sn-glycerol 3-phosphate → 1,2-Diacyl-sn-glycerol (1,2-di-(9Z)-octadecenoyl, 18:1(9Z)/18:1(9Z)) + Phosphate | chloroplast | - | KAJ9528014.1 | -
diacylglycerol kinase (18:1(9Z)/18:1(9Z)), chloroplast | 1,2-Diacyl-sn-glycerol (1,2-di-(9Z)-octadecenoyl, 18:1(9Z)/18:1(9Z)) + ATP → ADP + H+ + 1,2-di-(9Z)-octadecenoyl-sn-glycerol 3-phosphate | chloroplast | - | KAJ9525409.1 | -
phosphatidate phosphatase (18:1(9Z)/16:1(9Z)) | H2O + 1-(9Z)-octadecenoyl,2-(9Z)-hexadecenoyl-sn-glycerol 3-phosphate → 1,2-Diacyl-sn-glycerol (1-(9Z)-octadecenoyl,2-(9Z)-hexadecenoyl, 18:1(9Z)/16:1(9Z)) + Phosphate | chloroplast | - | KAJ9528014.1 | -
diacylglycerol kinase (18:1(9Z)/16:1(9Z)) | 1,2-Diacyl-sn-glycerol (1-(9Z)-octadecenoyl,2-(9Z)-hexadecenoyl, 18:1(9Z)/16:1(9Z)) + ATP → ADP + H+ + 1-(9Z)-octadecenoyl,2-(9Z)-hexadecenoyl-sn-glycerol 3-phosphate | chloroplast | - | KAJ9525409.1 | -